Model Exported from COBRA Toolbox (emilpaulitz/PCM): Glyoxylate and dicarboxylate metabolism
Organism: an organism or community that the file does not name
10 reactions and 58 genes.

1. Acetate:CoA ligase (AMP-forming), EC 6.2.1.1
   Adenosine 5-triphosphate + Coenzyme A + Acetate -> Diphosphate, Pyrophosphate + Adenosine 5-monophosphate + [FA0705] CoA 2:0 [Acetyl coenzyme A]  (chloroplast)
   Genes: LOC122020106 or LOC122023872 or lcl_NC_055990.1_prot_XP_042470398.1_3252 or lcl_NC_055991.1_prot_XP_042373767.1_3481 or lcl_NC_056002.1_prot_XP_042435180.1_2757 or lcl_NC_056003.1_prot_XP_042438213.1_725 or lcl_NC_056003.1_prot_XP_042439903.1_2984

2. acetyl-CoA:oxaloacetate C-acetyltransferase (thioester-hydrolysing), EC 2.3.3.1, 2.3.3.3, 2.3.3.5, 2.3.3.16
   H2O, water + [FA0705] CoA 2:0 [Acetyl coenzyme A] + Oxaloacetate -> Coenzyme A + H+, proton + Citrate  (chloroplast)
   Genes: lcl_NC_055988.1_prot_XP_042459609.1_4778 or lcl_NC_055988.1_prot_XP_042459610.1_4779 or lcl_NC_055989.1_prot_XP_042465078.1_4890 or lcl_NC_055989.1_prot_XP_042465079.1_4891 or lcl_NC_056006.1_prot_XP_042446764.1_75 or lcl_NC_056007.1_prot_XP_042449458.1_73

3. L-glutamate:ferredoxin oxidoreductase (transaminating), EC 1.4.7.1
   alpha-Ketoglutarate, 2-Oxoglutarate + Glutamine + 2 H+, proton + 2 Reduced ferredoxin -> 2 Glutamate + 2 Oxidized ferredoxin  (chloroplast)
   Genes: LOC122051435 or LOC122055660 or lcl_NC_055990.1_prot_XP_042468513.1_894 or lcl_NC_055990.1_prot_XP_042468514.1_895 or lcl_NC_055991.1_prot_XP_042473131.1_588 or lcl_NC_056004.1_prot_XP_042440891.1_16 or lcl_NC_056004.1_prot_XP_042440892.1_17 or lcl_NC_056004.1_prot_XP_042440893.1_18 or lcl_NC_056006.1_prot_XP_042448208.1_2050 or lcl_NC_056006.1_prot_XP_042448209.1_2051 or lcl_NC_056006.1_prot_XP_042448210.1_2052 or lcl_NC_056007.1_prot_XP_042448324.1_2119 or lcl_NC_056007.1_prot_XP_042448325.1_2120 or lcl_NC_056007.1_prot_XP_042448327.1_2121

4. acetyl-CoA:acetyl-CoA C-acetyltransferase, EC 2.3.1.16, 2.3.1.9
   2 [FA0705] CoA 2:0 [Acetyl coenzyme A] + 4 H+, proton <-> Coenzyme A + Acetoacetyl-CoA  (chloroplast)
   Genes: lcl_NC_056004.1_prot_XP_042441517.1_2298 or lcl_NC_056004.1_prot_XP_042441518.1_2299 or lcl_NC_056005.1_prot_XP_042444457.1_2181 or lcl_NC_056005.1_prot_XP_042444458.1_2182 or lcl_NC_056006.1_prot_XP_042447370.1_177 or lcl_NC_056007.1_prot_XP_042449815.1_173 or lcl_NC_056007.1_prot_XP_042449816.1_174 or lcl_NC_056007.1_prot_XP_042449817.1_175
   Note: Evidence and GPR from Uniprot or BRENDA

5. citrate hydro-lyase (cis-aconitate-forming), EC 4.2.1.3
   Citrate <-> H2O, water + cis-Aconitate  (chloroplast)
   Genes: LOC121967612 or LOC121970806 or LOC121976801 or LOC121984460 or LOC122016472 or LOC122052850 or lcl_NC_055990.1_prot_XP_042470514.1_3376 or lcl_NC_055991.1_prot_XP_042373873.1_3604 or lcl_NC_055992.1_prot_XP_042377707.1_3208 or lcl_NC_055993.1_prot_XP_042385089.1_4481 or lcl_NC_055994.1_prot_XP_042388572.1_1135 or lcl_NC_055995.1_prot_XP_042393326.1_1265 or lcl_NC_056001.1_prot_XP_042429702.1_1590

6. isocitrate hydro-lyase (cis-aconitate-forming), EC 4.2.1.3
   Isocitrate <-> H2O, water + cis-Aconitate  (chloroplast)
   Genes: LOC121967612 or LOC121970806 or LOC121976801 or LOC121984460 or LOC122016472 or LOC122052850 or lcl_NC_055990.1_prot_XP_042470514.1_3376 or lcl_NC_055991.1_prot_XP_042373873.1_3604 or lcl_NC_055992.1_prot_XP_042377707.1_3208 or lcl_NC_055993.1_prot_XP_042385089.1_4481 or lcl_NC_055994.1_prot_XP_042388572.1_1135 or lcl_NC_055995.1_prot_XP_042393326.1_1265 or lcl_NC_056001.1_prot_XP_042429702.1_1590

7. 10-formyltetrahydrofolate amidohydrolase, EC 3.5.1.10
   H2O, water + 10-Formyltetrahydrofolate -> Formate + H+, proton + 5,6,7,8-Tetrahydrofolate  (chloroplast)
   Genes: GRMZM2G019437_T03.CDS or GRMZM2G155626_T01.CDS or GRMZM2G019437_T01.CDS or GRMZM2G019437_T02.CDS or GRMZM2G168281_T01.CDS
   Note: Evidence and GPR from Uniprot or BRENDA

8. formate:NAD+ oxidoreductase, EC 1.17.1.9
   Nicotinamide adenine dinucleotide + Formate <-> Nicotinamide adenine dinucleotide - reduced + CO2, carbon dioxide  (chloroplast)
   Genes: lcl_NC_055988.1_prot_XP_042455259.1_2644 or lcl_NC_055988.1_prot_XP_042457830.1_2648 or lcl_NC_055996.1_prot_XP_042403522.1_2441 or lcl_NC_055997.1_prot_XP_042407042.1_2379

9. oxalyl-CoA carboxy-lyase (formyl-CoA-forming), EC 4.1.1.8
   Oxalyl-CoA -> CO2, carbon dioxide + Formyl-CoA  (chloroplast)
   Note: Evidence and GPR from Uniprot or BRENDA

10. methylmalonyl-CoA epimerase, EC 5.1.99.1
   (R)-Methylmalonyl-CoA -> (S)-Methylmalonyl-CoA  (chloroplast)
   Genes: Potri.018G056200
   Note: Evidence and GPR from Uniprot or BRENDA

Genes: LOC122051435, LOC122055660, lcl_NC_055990.1_prot_XP_042468513.1_894, lcl_NC_055990.1_prot_XP_042468514.1_895, lcl_NC_055991.1_prot_XP_042473131.1_588, lcl_NC_056004.1_prot_XP_042440891.1_16, lcl_NC_056004.1_prot_XP_042440892.1_17, lcl_NC_056004.1_prot_XP_042440893.1_18, lcl_NC_056006.1_prot_XP_042448208.1_2050, lcl_NC_056006.1_prot_XP_042448209.1_2051, lcl_NC_056006.1_prot_XP_042448210.1_2052, lcl_NC_056007.1_prot_XP_042448324.1_2119, lcl_NC_056007.1_prot_XP_042448325.1_2120, lcl_NC_056007.1_prot_XP_042448327.1_2121, LOC122020106, LOC122023872, lcl_NC_055990.1_prot_XP_042470398.1_3252, lcl_NC_055991.1_prot_XP_042373767.1_3481, lcl_NC_056002.1_prot_XP_042435180.1_2757, lcl_NC_056003.1_prot_XP_042438213.1_725, lcl_NC_056003.1_prot_XP_042439903.1_2984, lcl_NC_055988.1_prot_XP_042459609.1_4778, lcl_NC_055988.1_prot_XP_042459610.1_4779, lcl_NC_055989.1_prot_XP_042465078.1_4890, lcl_NC_055989.1_prot_XP_042465079.1_4891, lcl_NC_056006.1_prot_XP_042446764.1_75, lcl_NC_056007.1_prot_XP_042449458.1_73, lcl_NC_055988.1_prot_XP_042455259.1_2644, lcl_NC_055988.1_prot_XP_042457830.1_2648, lcl_NC_055996.1_prot_XP_042403522.1_2441, lcl_NC_055997.1_prot_XP_042407042.1_2379, LOC121967612, LOC121970806, LOC121976801, LOC121984460, LOC122016472, LOC122052850, lcl_NC_055990.1_prot_XP_042470514.1_3376, lcl_NC_055991.1_prot_XP_042373873.1_3604, lcl_NC_055992.1_prot_XP_042377707.1_3208, lcl_NC_055993.1_prot_XP_042385089.1_4481, lcl_NC_055994.1_prot_XP_042388572.1_1135, lcl_NC_055995.1_prot_XP_042393326.1_1265, lcl_NC_056001.1_prot_XP_042429702.1_1590, lcl_NC_056004.1_prot_XP_042441517.1_2298, lcl_NC_056004.1_prot_XP_042441518.1_2299, lcl_NC_056005.1_prot_XP_042444457.1_2181, lcl_NC_056005.1_prot_XP_042444458.1_2182, lcl_NC_056006.1_prot_XP_042447370.1_177, lcl_NC_056007.1_prot_XP_042449815.1_173, lcl_NC_056007.1_prot_XP_042449816.1_174, lcl_NC_056007.1_prot_XP_042449817.1_175, GRMZM2G019437_T03.CDS, GRMZM2G155626_T01.CDS, GRMZM2G019437_T01.CDS, GRMZM2G019437_T02.CDS, GRMZM2G168281_T01.CDS, Potri.018G056200